BF (cumbof/muODE): pyridoxal 5'-phosphate salvage I
Organism: an organism or community that the file does not name
5 reactions and 1 gene.

1. Pyridoxamine-5'-phosphate:oxygen oxidoreductase (deaminating), EC 1.4.3.5
   H2O + O2 + Pyridoxamine phosphate → H2O2 + NH3 + Pyridoxal phosphate  (cytosol)
   Genes: CR626927_1_1303
   KEGG R00277; MetaNetX MNXR103355

2. pyridoxine 5'-phosphate oxidase (anaerboic, EC 1.4.3.5
   NAD + Pyridoxine phosphate ⇌ H+ + NADH + Pyridoxal phosphate  (cytosol)
   Genes: CR626927_1_1303

3. Pyridoxine 5-phosphate:oxygen oxidoreductase (deaminating), EC 1.4.3.5
   O2 + Pyridoxine phosphate → H2O2 + Pyridoxal phosphate  (cytosol)
   Genes: CR626927_1_1303
   KEGG R00278; MetaNetX MNXR102438

4. Pyridoxamine:oxygen oxidoreductase (deaminating), EC 1.4.3.5
   H2O + O2 + PM → H2O2 + NH3 + Pyridoxal  (cytosol)
   Genes: CR626927_1_1303
   KEGG R01710; MetaNetX MNXR103367

5. Pyridoxine:oxygen oxidoreductase (deaminating), EC 1.4.3.5
   O2 + Pyridoxol → H2O2 + Pyridoxal  (cytosol)
   Genes: CR626927_1_1303
   KEGG R01711; MetaNetX MNXR103363